SGB_006 (petemeng/metagenomics-best-practices): lipid IVA biosynthesis (P. putida)
Organism: an organism or community that the file does not name
6 reactions and 6 genes.

- UDP-N-acetylglucosamine + HMA → UDP-3-O-(beta-hydroxymyristoyl)-N-acetylglucosamine + ACP in the cytosol. (R)-3-Hydroxytetradecanoly-[acyl-carrier-protein]:UDP-N-acetyl-glucosamine 3-O-(3-hydroxytetradecanoyl)transferase (EC 2.3.1.129), encoded by SGB_006__k141_45597_5. KEGG R04567; MetaNetX MNXR105028.
- H2O + UDP-3-O-(beta-hydroxymyristoyl)-N-acetylglucosamine ⇌ Acetate + UDP-3-O-(beta-hydroxymyristoyl)-D-glucosamine in the cytosol. UDP-3-O-[(3R)-3-hydroxymyristoyl]-N-acetylglucosamine amidohydrolase (EC 3.5.1.108), encoded by SGB_006__k141_363_2. KEGG R04587; MetaNetX MNXR105110.
- UDP-3-O-(beta-hydroxymyristoyl)-D-glucosamine + HMA → H+ + UDP-2,3-bis(3-hydroxytetradecanoyl)glucosamine + ACP in the cytosol. (3R)-3-hydroxymyristoyl-[acyl-carrier protein]:UDP-3-O-[(3R)-3-hydroxymyristoyl]-alpha-D-glucosamine N-acetyltransferase (EC 2.3.1.191), encoded by SGB_006__k141_45597_3. KEGG R04550; MetaNetX MNXR105007.
- H2O + UDP-2,3-bis(3-hydroxytetradecanoyl)glucosamine → 2 H+ + UMP + Lipid X in the cytosol. UDP-2,3-bis[(3R)-3-hydroxymyristoyl]-alpha-D-glucosamine 2,3-bis[(3R)-3-hydroxymyristoyl]-beta-D-glucosaminyl 1-phosphate phosphohydrolase (EC 3.6.1.54), encoded by SGB_006__k141_954_9. KEGG R04549; MetaNetX MNXR105170.
- UDP-2,3-bis(3-hydroxytetradecanoyl)glucosamine + Lipid X ⇌ UDP + Lipid A disaccharide in the cytosol. UDP-2,3-bis(3-hydroxytetradecanoyl)glucosamine:2,3-bis-(3-hydroxytetradecanoyl)-alpha-D-glucosaminyl-1-phosphate 2,3-bis(3-hydroxytetradecanoyl)-glucosaminyltransferase (EC 2.4.1.182), encoded by SGB_006__k141_45597_6. KEGG R04606; MetaNetX MNXR101119.
- ATP + Lipid A disaccharide → H+ + ADP + Lipid IV(A) in the cytosol. ATP:2,3,2',3'-tetrakis(3-hydroxytetradecanoyl)-D-glucosaminyl-beta-D-1,6-glucosaminyl-alpha-phosphate 4-O'-phosphotransferase (EC 2.7.1.130), encoded by SGB_006__k141_653_3. KEGG R04657; MetaNetX MNXR104762.

Genes: SGB_006__k141_954_9, SGB_006__k141_363_2, SGB_006__k141_45597_6, SGB_006__k141_653_3, SGB_006__k141_45597_3, SGB_006__k141_45597_5